Pathway: Phenylalanine metabolism - Labrenzia sp. VG12
KEGG pathway labr00360
Organism: Labrenzia sp. VG12 (Prokaryotes > Bacteria > Alphaproteobacteria > Labrenzia)
Derived from the reference map by orthology, which does not show that the pathway is active here.
Class: Metabolism > Amino acid metabolism

## Phenylacetate degradation, phenylaxetate => acetyl-CoA/succinyl-CoA (module M00878, partly present)
1) Phenylacetic acid => Phenylacetyl-CoA. ATP + Phenylacetic acid + CoA <=> AMP + Diphosphate + Phenylacetyl-CoA (R02539, EC 6.2.1.30). Catalysed by phenylacetate-CoA ligase: paaF (CHH27_05445).
2) Phenylacetyl-CoA => 2-(1,2-Epoxy-1,2-dihydrophenyl)acetyl-CoA. Phenylacetyl-CoA + Oxygen + NADPH + H+ <=> 2-(1,2-Epoxy-1,2-dihydrophenyl)acetyl-CoA + H2O + NADP+ (R09838, EC 1.14.13.149). Catalysed by ring-1,2-phenylacetyl-CoA epoxidase subunit PaaA: CHH27_05410; ring-1,2-phenylacetyl-CoA epoxidase subunit PaaB: CHH27_05420; ring-1,2-phenylacetyl-CoA epoxidase subunit PaaC: paaI (CHH27_05425); ring-1,2-phenylacetyl-CoA epoxidase subunit PaaD: paaJ (CHH27_05430); ring-1,2-phenylacetyl-CoA epoxidase subunit PaaE: CHH27_05435.
3) 2-(1,2-Epoxy-1,2-dihydrophenyl)acetyl-CoA <=> 2-Oxepin-2(3H)-ylideneacetyl-CoA (R09837, EC 5.3.3.18). Catalysed by 2-(1,2-epoxy-1,2-dihydrophenyl)acetyl-CoA isomerase: CHH27_05455, CHH27_15050.
4) 2-Oxepin-2(3H)-ylideneacetyl-CoA => 3-Oxo-5,6-dehydrosuberyl-CoA semialdehyde. 2-Oxepin-2(3H)-ylideneacetyl-CoA + H2O <=> 3-Oxo-5,6-dehydrosuberyl-CoA semialdehyde (R09836, EC 3.3.2.12). Catalysed by oxepin-CoA hydrolase / 3-oxo-5,6-dehydrosuberyl-CoA semialdehyde dehydrogenase: CHH27_05440.
5) 3-Oxo-5,6-dehydrosuberyl-CoA semialdehyde => 3-Oxo-5,6-dehydrosuberyl-CoA. 3-Oxo-5,6-dehydrosuberyl-CoA semialdehyde + NADP+ + H2O <=> 3-Oxo-5,6-dehydrosuberyl-CoA + NADPH + H+ (R09820, EC 1.2.1.91). Catalysed by oxepin-CoA hydrolase / 3-oxo-5,6-dehydrosuberyl-CoA semialdehyde dehydrogenase: CHH27_05440.
6) 3-Oxo-5,6-dehydrosuberyl-CoA => 5-Carboxy-2-pentenoyl-CoA. 3-Oxo-5,6-dehydrosuberyl-CoA + CoA <=> 5-Carboxy-2-pentenoyl-CoA + Acetyl-CoA (R09839, EC 2.3.1.223). Catalysed by 2-(1,2-epoxy-1,2-dihydrophenyl)acetyl-CoA isomerase: CHH27_05455, CHH27_15050.
7) 5-Carboxy-2-pentenoyl-CoA => (3S)-3-Hydroxyadipyl-CoA. 5-Carboxy-2-pentenoyl-CoA + H2O <=> (3S)-3-Hydroxyadipyl-CoA (R06942, EC 4.2.1.17). Catalysed by enoyl-CoA hydratase: CHH27_21430.
8) (3S)-3-Hydroxyadipyl-CoA => 3-Oxoadipyl-CoA. (3S)-3-Hydroxyadipyl-CoA + NAD+ <=> 3-Oxoadipyl-CoA + NADH + H+ (R06941, EC 1.1.1.157). Catalysed by 3-hydroxybutyryl-CoA dehydrogenase: CHH27_19250, CHH27_24435.
9) 3-Oxoadipyl-CoA => Succinyl-CoA. Reaction R00829. No gene is listed for this step.

## Further reactions
trans-Cinnamate => cis-3-(3-Carboxyethenyl)-3,5-cyclohexadiene-1,2-diol. trans-Cinnamate + Oxygen + NADH + H+ <=> cis-3-(3-Carboxyethenyl)-3,5-cyclohexadiene-1,2-diol + NAD+ (R06783, EC 1.14.12.19). Catalysed by 3-phenylpropionate/trans-cinnamate dioxygenase ferredoxin reductase component: CHH27_17280.
trans-3-Hydroxycinnamate => trans-2,3-Dihydroxycinnamate. trans-3-Hydroxycinnamate + Oxygen + NADH + H+ <=> trans-2,3-Dihydroxycinnamate + H2O + NAD+ (R06787, EC 1.14.13.127). Catalysed by 3-(3-hydroxy-phenyl)propionate hydroxylase: CHH27_01080, CHH27_00465.
4-Hydroxy-2-oxopentanoate => Acetaldehyde. Acetaldehyde + Pyruvate <=> 4-Hydroxy-2-oxopentanoate (R00750, EC 4.1.3.39). Catalysed by 4-hydroxy 2-oxovalerate aldolase: CHH27_23665.
3-(3-Hydroxyphenyl)propanoic acid => 3-(2,3-Dihydroxyphenyl)propanoate. 3-(3-Hydroxyphenyl)propanoic acid + Oxygen + NADH + H+ <=> 3-(2,3-Dihydroxyphenyl)propanoate + H2O + NAD+ (R06786, EC 1.14.13.127). Catalysed by 3-(3-hydroxy-phenyl)propionate hydroxylase: CHH27_01080, CHH27_00465.
Phenylpropanoate => cis-3-(Carboxy-ethyl)-3,5-cyclo-hexadiene-1,2-diol. Phenylpropanoate + Oxygen + NADH + H+ <=> cis-3-(Carboxy-ethyl)-3,5-cyclo-hexadiene-1,2-diol + NAD+ (R06782, EC 1.14.12.19). Catalysed by 3-phenylpropionate/trans-cinnamate dioxygenase ferredoxin reductase component: CHH27_17280.
Phenylacetyl-CoA => Phenylacetic acid. Phenylacetyl-CoA + H2O <=> Phenylacetic acid + CoA (R09840, EC 3.1.2.-). Catalysed by acyl-CoA thioesterase: paaD (CHH27_05450).
Phenylpyruvate <=> L-Phenylalanine. L-Phenylalanine + 2-Oxoglutarate <=> Phenylpyruvate + L-Glutamate (R00694, EC 2.6.1.1, 2.6.1.9). Catalysed by aspartate aminotransferase: CHH27_12370; aspartate aminotransferase: CHH27_19890; histidinol-phosphate aminotransferase: CHH27_18895.
Phenylpyruvate => 2-Hydroxyphenylacetate. Phenylpyruvate + Oxygen <=> 2-Hydroxyphenylacetate + CO2 (R01372, EC 1.13.11.27). Catalysed by 4-hydroxyphenylpyruvate dioxygenase: hppD (CHH27_20115).
D-Phenylalanine <=> Phenylpyruvate. D-Phenylalanine + 2-Oxoglutarate <=> Phenylpyruvate + D-Glutamate (R01582, EC 2.6.1.21). Catalysed by D-alanine transaminase: CHH27_06130.
L-Phenylalanine => 2-Phenylacetamide. L-Phenylalanine + Oxygen <=> 2-Phenylacetamide + CO2 (R00698, EC 1.11.1.21). Catalysed by catalase-peroxidase: katG (CHH27_00260).
L-Phenylalanine => Phenethylamine. L-Phenylalanine <=> Phenethylamine + CO2 (R00699, EC 4.1.1.28). Catalysed by aromatic-L-amino-acid/L-tryptophan decarboxylase: CHH27_13925.
Phenethylamine <=> Phenylacetaldehyde. Phenethylamine + Oxygen + H2O <=> Phenylacetaldehyde + Ammonia + Hydrogen peroxide (R02613, EC 1.4.3.4). Catalysed by monoamine oxidase: CHH27_10325.
